Nucleotide interconversion in Campylobacter coli Z156
Subsystem of AGORA2 Campylobacter coli Z156, a genome-scale metabolic model of Campylobacter coli Z156, version 2.01. It holds 48 reactions and 29 genes.

1. Adenylate Kinase (ADK1), EC 2.7.4.3
   AMP + ATP <=> 2 ADP  (cytosol)
   Genes: 887313.3.783_17.peg
   Rhea 12976; KEGG R00127; MetaNetX MNXR95450

2. adenylate kinase (Inorganic triphosphate) (ADK2), EC 2.7.4.3
   AMP + triphosphate(5-) <=> ADP + Diphosphate  (cytosol)
   Genes: WP_002781658.1 or CCO99_RS04880
   MetaNetX MNXR480

3. Adentylate Kinase (GTP) (ADK3), EC 2.7.4.10, 2.7.4.4
   AMP + GTP <=> ADP + GDP  (cytosol)
   Genes: 887313.3.783_17.peg
   MetaNetX MNXR95452

4. Adenosine Kinase (ADNK1), EC 2.7.1.20, 2.7.1.74
   Adenosine + ATP => ADP + AMP + H+  (cytosol)
   Genes: WP_002785832.1 or CCO99_RS07305
   Rhea 20827; KEGG R00185; MetaNetX MNXR95456

5. Adenylosuccinate Synthase (ADSS), EC 6.3.4.4
   L-aspartate + GTP + IMP => N6-(1,2-Dicarboxyethyl)-AMP + GDP + 2 H+ + phosphate  (cytosol)
   Genes: 887313.3.263.peg
   Rhea 15756; KEGG R01135; MetaNetX MNXR95495

6. 3, 5-Bisphosphate Nucleotidase (BPNT), EC 3.1.3.7, 3.1.3.97
   H2O + adenosine 3,5-bismonophosphate(4-) => AMP + phosphate  (cytosol)
   Genes: CCO99_RS05595
   Rhea 10043; KEGG R00188; MetaNetX MNXR96321

7. Cytidylate Kinase (CMP) (CYTK1), EC 2.7.4.14, 2.7.4.25
   ATP + CMP <=> ADP + CDP  (cytosol)
   Rhea 11603; KEGG R00512; MetaNetX MNXR97047

8. adenylate kinase (CTP) (ADK5)
   AMP + CTP <=> ADP + CDP  (cytosol)
   Genes: 887313.3.783_17.peg

9. Nucleoside-Diphosphate Kinase (ATP:CDP) (NDPK3), EC 2.7.4.6
   ATP + CDP <=> ADP + CTP  (cytosol)
   Genes: CCO99_RS08380 or ndk [WP_002778209.1]
   Rhea 25240; KEGG R00570; MetaNetX MNXR101936

10. dCTP deaminase (DCTPD2), EC 3.5.4.13
   CTP + H2O + H+ => Ammonium + UTP  (cytosol)
   Genes: WP_002782005.1 or CCO99_RS06570
   MetaNetX MNXR82167

11. CTP Synthase (NH3) (CTPS1), EC 6.3.4.2
   ATP + Ammonium + UTP => ADP + CTP + 2 H+ + phosphate  (cytosol)
   Genes: CCO99_RS05220 or (WP_002785933.1 or CCO99_RS04985)
   Rhea 16600; KEGG R00571; MetaNetX MNXR96944

12. Nucleoside-Diphosphate Kinase (ATP:UDP) (NDPK2), EC 2.7.4.6
   ATP + UDP <=> ADP + UTP  (cytosol)
   Genes: 887313.3.70_16.peg
   Rhea 25101; KEGG R00156; MetaNetX MNXR101935

13. Uridine triphosphate:AMP phosphotransferase (UTPATPT), EC 2.7.4.10
   AMP + UTP <=> ADP + UDP  (cytosol)
   Genes: 887313.3.783_17.peg
   MetaNetX MNXR73615

14. Ribonucleoside-Diphosphate Reductase (CDP) (RNDR3), EC 1.17.4.1
   CDP + Reduced thioredoxin => dCDP + H2O + Oxidized thioredoxin  (cytosol)
   Genes: CCO99_RS03060 or CCO99_RS05235
   KEGG R02024; MetaNetX MNXR104064

15. adenylate kinase (dCTP) (ADK8)
   AMP + dCTP <=> ADP + dCDP  (cytosol)
   Genes: 887313.3.783_17.peg

16. Nucleoside-Diphosphate Kinase (ATP:dCDP) (NDPK7), EC 2.7.4.6
   ATP + dCDP <=> ADP + dCTP  (cytosol)
   Genes: CCO99_RS08380 or ndk [WP_002778209.1]
   Rhea 27681; KEGG R02326; MetaNetX MNXR101939

17. dCTP deaminase (DCTPD), EC 3.5.4.13
   dCTP + H2O + H+ => dUTP + Ammonium  (cytosol)
   Genes: WP_002782005.1 or CCO99_RS06570
   Rhea 22683; KEGG R02325; MetaNetX MNXR97201

18. adenylate kinase (dUTP) (ADK11)
   AMP + dUTP <=> ADP + dUDP  (cytosol)
   Genes: 887313.3.783_17.peg

19. Nucleoside-Diphosphate Kinase (ATP:dUDP) (NDPK6), EC 2.7.4.6
   ATP + dUDP <=> ADP + dUTP  (cytosol)
   Genes: CCO99_RS08380 or ndk [WP_002778209.1]
   Rhea 28585; KEGG R02331; MetaNetX MNXR101938

20. ATP:dUMP Phosphotransferase (URIDK3), EC 3.2.1.18
   ATP + dUMP <=> ADP + dUDP  (cytosol)
   Genes: (WP_002780595.1 or CCO99_RS05965) or tmk [WP_002780065.1]
   MetaNetX MNXR70065

21. Deoxyguanylate Kinase (dGMP:ATP) (DGK1), EC 2.7.4.12, 2.7.4.13, 2.7.4.8
   ATP + dGMP <=> ADP + dGDP  (cytosol)
   Genes: (WP_002780595.1 or CCO99_RS05965) or (CCO99_RS05965 or WP_002780595.1)
   Rhea 12700; KEGG R02090; MetaNetX MNXR97320

22. adenylate kinase (dGTP) (ADK9)
   AMP + dGTP <=> ADP + dGDP  (cytosol)
   Genes: 887313.3.783_17.peg

23. Nucleoside-Diphosphate Kinase (ATP:dGDP) (NDPK5), EC 2.7.4.6
   ATP + dGDP <=> ADP + dGTP  (cytosol)
   Genes: CCO99_RS08380 or ndk [WP_002778209.1]
   Rhea 27693; KEGG R01857; MetaNetX MNXR96118

24. Deoxyuridine Kinase (ATP:Deoxyuridine) (DURIK1), EC 2.7.1.145, 2.7.1.21
   ATP + Deoxyuridine => ADP + dUMP + H+  (cytosol)
   Genes: WP_002781598.1
   Rhea 28209; KEGG R02099; MetaNetX MNXR97817

25. Thymidylate Synthase (TMDS), EC 2.1.1.45
   dUMP + 5,10-Methylenetetrahydrofolate => 7,8-Dihydrofolate + dTMP  (cytosol)
   KEGG R02101; MetaNetX MNXR104889

26. DTMP Kinase (DTMPK), EC 2.7.4.12, 2.7.4.13, 2.7.4.9
   ATP + dTMP => ADP + dTDP  (cytosol)
   Genes: CCO99_RS02770 or tmk [WP_002780065.1]
   Rhea 13520; KEGG R02094; MetaNetX MNXR97804

27. adenylate kinase (dTTP) (ADK10)
   AMP + dTTP <=> ADP + dTDP  (cytosol)
   Genes: 887313.3.783_17.peg

28. Nucleoside-Diphosphate Kinase (ATP:dTDP) (NDPK4), EC 2.7.4.6
   ATP + dTDP <=> ADP + dTTP  (cytosol)
   Genes: CCO99_RS08380 or ndk [WP_002778209.1]
   Rhea 27685; KEGG R02093; MetaNetX MNXR101937

29. IMP Dehydrogenase (IMPD), EC 1.1.1.205
   H2O + IMP + NAD+ => H+ + NADH + Xanthosine 5-phosphate  (cytosol)
   Genes: 887313.3.386_19.peg
   Rhea 11711; KEGG R01130; MetaNetX MNXR100830

30. GMP Synthase (GMPS2), EC 6.3.5.2
   ATP + L-glutamine + H2O + Xanthosine 5-phosphate => AMP + L-glutamate + GMP + 2 H+ + Diphosphate  (cytosol)
   Genes: 887313.3.1341_17.peg
   Rhea 11683; KEGG R01231; MetaNetX MNXR100384

31. Guanylate Kinase (GMP:ATP) (GK1), EC 2.7.4.8
   ATP + GMP <=> ADP + GDP  (cytosol)
   Genes: (CCO99_RS05965 or WP_002780595.1) or (CCO99_RS05965 or WP_002780595.1)
   Rhea 20783; KEGG R00332; MetaNetX MNXR100144

32. guanylate kinase (GMPdATP) (GK2), EC 2.7.4.8
   dATP + GMP <=> dADP + GDP  (cytosol)
   Genes: WP_002780595.1 or CCO99_RS05965
   MetaNetX MNXR69139

33. adenylate kinase (dATP) (ADK7)
   AMP + dATP <=> ADP + dADP  (cytosol)
   Genes: 887313.3.783_17.peg

34. Nucleoside-Diphosphate Kinase (ATP:dADP) (NDPK8), EC 2.7.4.6
   ATP + dADP <=> ADP + dATP  (cytosol)
   Genes: CCO99_RS08380 or ndk [WP_002778209.1]
   Rhea 27677; KEGG R01137; MetaNetX MNXR101940

35. ATP:AMP Phosphotransferase Ec:2.7.4.11 (r0345)
   ATP + dAMP(2-) <=> ADP + dADP  (cytosol)
   Genes: WP_002781658.1 or CCO99_RS04880
   MetaNetX MNXR68634

36. Nucleoside-Diphosphate Kinase (ATP:GDP) (NDPK1), EC 2.7.4.6
   ATP + GDP <=> ADP + GTP  (cytosol)
   Genes: CCO99_RS08380 or ndk [WP_002778209.1]
   Rhea 27689; KEGG R00330; MetaNetX MNXR96119

37. Nucleoside-Diphosphate Kinase (ATP:DIDP) (NDPK10), EC 2.7.4.6
   ATP + dIDP <=> ADP + dITP(4-)  (cytosol)
   Genes: ndk [WP_002778209.1]
   Rhea 30942; KEGG R03530; MetaNetX MNXR101934

38. Nucleoside-Diphosphate Kinase (ATP:IDP) (NDPK9), EC 2.7.4.6
   ATP + IDP(3-) <=> ADP + ITP(3-)  (cytosol)
   Genes: CCO99_RS08380 or ndk [WP_002778209.1]
   Rhea 30350; KEGG R00722; MetaNetX MNXR101941

39. ATP:nucleoside-phosphate phosphotransferase (NPPH)
   ATP + Nucleoside phosphate <=> ADP + Nucleoside diphosphate  (cytosol)
   Genes: WP_002780595.1 or CCO99_RS05965

40. guanosine-3,5-bis(diphosphate) 3-diphosphatase (PPGPPDP), EC 3.1.7.2
   H2O + Guanosine 3,5-bis(diphosphate) => GDP + Diphosphate  (cytosol)
   Genes: CCO99_RS04635
   MetaNetX MNXR69771

41. Ribonucleoside-Diphosphate Reductase (ADP) (RNDR1), EC 1.17.4.1
   ADP + Reduced thioredoxin => dADP + H2O + Oxidized thioredoxin  (cytosol)
   Genes: CCO99_RS03060 or CCO99_RS05235
   KEGG R02017; MetaNetX MNXR104060

42. Ribonucleoside-Diphosphate Reductase (GDP) (RNDR2), EC 1.17.4.1
   GDP + Reduced thioredoxin => dGDP + H2O + Oxidized thioredoxin  (cytosol)
   Genes: CCO99_RS03060 or CCO99_RS05235
   KEGG R02019; MetaNetX MNXR104062

43. Ribonucleoside-Diphosphate Reductase (UDP) (RNDR4), EC 1.17.4.1
   Reduced thioredoxin + UDP => dUDP + H2O + Oxidized thioredoxin  (cytosol)
   Genes: CCO99_RS03060 or CCO99_RS05235
   KEGG R02018; MetaNetX MNXR104066

44. Sulfate Adenylyltransferase (SADT), EC 2.7.7.4
   ATP + H+ + sulfate => 5-adenylyl sulfate(2-) + Diphosphate  (cytosol)
   Genes: 887313.3.1325_11.peg or 887313.3.1326_4.peg
   KEGG R00529; MetaNetX MNXR104240

45. Adenylyl-Sulfate Kinase (ADSK), EC 2.7.1.25
   5-adenylyl sulfate(2-) + ATP => ADP + H+ + Phosphoadenosine phosphosulfate  (cytosol)
   Genes: 887313.3.745.peg
   Rhea 24155; KEGG R00509; MetaNetX MNXR95159

46. Thymidine Kinase (ATP:Thymidine) (TMDK1), EC 2.7.1.145, 2.7.1.21
   ATP + Thymidine => ADP + dTMP + H+  (cytosol)
   Genes: WP_002781598.1
   KEGG R01567; MetaNetX MNXR104885

47. UMP Kinase (UMPK), EC 2.7.4.14, 2.7.4.22, 2.7.4.4
   ATP + UMP <=> ADP + UDP  (cytosol)
   Genes: (WP_002781658.1 or CCO99_RS04880) or (WP_002780595.1 or CCO99_RS05965)
   KEGG R00158; MetaNetX MNXR105118

48. Guanosine Aminohydrolase (r1384), EC 3.5.4.15
   Guanosine + H2O + H+ <=> Ammonium + xanthosine  (cytosol)
   Genes: CCO99_RS01715
   KEGG R02145; MetaNetX MNXR105466

Genes: 887313.3.783_17.peg, WP_002781658.1, CCO99_RS04880, WP_002785832.1, CCO99_RS07305, 887313.3.745.peg, 887313.3.263.peg, CCO99_RS05595, CCO99_RS05220, WP_002785933.1, CCO99_RS04985, WP_002782005.1, CCO99_RS06570, WP_002780595.1, CCO99_RS05965, CCO99_RS02770, tmk, WP_002781598.1, 887313.3.1341_17.peg, 887313.3.386_19.peg, CCO99_RS08380, ndk, 887313.3.70_16.peg, CCO99_RS04635, CCO99_RS03060, CCO99_RS05235, 887313.3.1325_11.peg, 887313.3.1326_4.peg, CCO99_RS01715